Pathway: Biosynthesis of nucleotide sugars - Couchioplanes caeruleus
KEGG pathway ccaz01250
Organism: Couchioplanes caeruleus (Prokaryotes > Bacteria > Actinomycetota > Couchioplanes)
The steps and any description are KEGG's general ones. This genome's genes are matched to them by orthology.
Class: Pathway map

## UDP-MurNAc biosynthesis, Fru-6P => UDP-MurNAc (module M00995, complete in this genome)
(1) D-Fructose 6-phosphate => D-Glucosamine 6-phosphate. L-Glutamine + D-Fructose 6-phosphate <=> L-Glutamate + D-Glucosamine 6-phosphate (R00768, EC 2.6.1.16). Catalysed by glutamine---fructose-6-phosphate transaminase (isomerizing): COUCH_06440, glmS (COUCH_34965).
(2) D-Glucosamine 6-phosphate => alpha-D-Glucosamine 1-phosphate. alpha-D-Glucosamine 1-phosphate <=> D-Glucosamine 6-phosphate (R02060, EC 5.4.2.10). Catalysed by phosphoglucosamine mutase: glmM (COUCH_34980).
(3) alpha-D-Glucosamine 1-phosphate => N-Acetyl-alpha-D-glucosamine 1-phosphate. Acetyl-CoA + alpha-D-Glucosamine 1-phosphate <=> CoA + N-Acetyl-alpha-D-glucosamine 1-phosphate (R05332, EC 2.3.1.157). Catalysed by bifunctional UDP-N-acetylglucosamine pyrophosphorylase / glucosamine-1-phosphate N-acetyltransferase: glmU (COUCH_04260).
(4) N-Acetyl-alpha-D-glucosamine 1-phosphate => UDP-N-acetyl-alpha-D-glucosamine. UTP + N-Acetyl-alpha-D-glucosamine 1-phosphate <=> Diphosphate + UDP-N-acetyl-alpha-D-glucosamine (R00416, EC 2.7.7.23). Catalysed by bifunctional UDP-N-acetylglucosamine pyrophosphorylase / glucosamine-1-phosphate N-acetyltransferase: glmU.
(5) UDP-N-acetyl-alpha-D-glucosamine => UDP-N-acetyl-3-(1-carboxyvinyl)-D-glucosamine. Phosphoenolpyruvate + UDP-N-acetyl-alpha-D-glucosamine <=> UDP-N-acetyl-3-(1-carboxyvinyl)-D-glucosamine + Orthophosphate (R00660, EC 2.5.1.7). Catalysed by UDP-N-acetylglucosamine 1-carboxyvinyltransferase: murA (COUCH_07215), murA (COUCH_30310).
(6) UDP-N-acetyl-3-(1-carboxyvinyl)-D-glucosamine => UDP-N-acetylmuramate. UDP-N-acetylmuramate + NAD+ <=> UDP-N-acetyl-3-(1-carboxyvinyl)-D-glucosamine + NADH + H+ (R03191, EC 1.3.1.98). Catalysed by UDP-N-acetylmuramate dehydrogenase: COUCH_03360. Alternatively: UDP-N-acetylmuramate + NADP+ <=> UDP-N-acetyl-3-(1-carboxyvinyl)-D-glucosamine + NADPH + H+ (R03192, EC 1.3.1.98). Catalysed by UDP-N-acetylmuramate dehydrogenase: COUCH_03360.

## UDP-Glc biosynthesis, Glc => UDP-Glc (module M00549, complete in this genome)
(1) alpha-D-Glucose => alpha-D-Glucose 6-phosphate. ATP + alpha-D-Glucose <=> ADP + alpha-D-Glucose 6-phosphate (R01786, EC 2.7.1.2). Catalysed by glucokinase: COUCH_03040, COUCH_18975, COUCH_30135. Alternatively: Polyphosphate + alpha-D-Glucose <=> Polyphosphate + alpha-D-Glucose 6-phosphate (R02189, EC 2.7.1.63). Catalysed by polyphosphate glucokinase: COUCH_09405, COUCH_17860.
(2) alpha-D-Glucose 6-phosphate => D-Glucose 1-phosphate. D-Glucose 1-phosphate <=> alpha-D-Glucose 6-phosphate (R00959, EC 5.4.2.2). Catalysed by phosphoglucomutase: pgm (COUCH_20405).
(3) D-Glucose 1-phosphate => UDP-glucose. UTP + D-Glucose 1-phosphate <=> Diphosphate + UDP-glucose (R00289, EC 2.7.7.9). Catalysed by UTP--glucose-1-phosphate uridylyltransferase: COUCH_04085.

## GDP-Man biosynthesis, Fru-6P => GDP-Man (module M01000, complete in this genome)
(1) D-Fructose 6-phosphate <=> D-Mannose 6-phosphate. D-Mannose 6-phosphate <=> D-Fructose 6-phosphate (R00772, EC 5.3.1.8). Catalysed by mannose-6-phosphate isomerase: manA (COUCH_33890); glucose/mannose-6-phosphate isomerase: COUCH_33900.
(2) D-Mannose 6-phosphate <=> D-Mannose 1-phosphate (R01818, EC 5.4.2.8). Catalysed by phosphomannomutase: COUCH_04505, COUCH_33910.
(3) D-Mannose 1-phosphate => GDP-mannose. GTP + D-Mannose 1-phosphate <=> Diphosphate + GDP-mannose (R00885, EC 2.7.7.13). Catalysed by mannose-1-phosphate guanylyltransferase: COUCH_33995.

## UDP-Gal biosynthesis, Gal => UDP-Gal (module M00554, complete in this genome)
(1) alpha-D-Galactose => alpha-D-Galactose 1-phosphate. ATP + alpha-D-Galactose <=> ADP + alpha-D-Galactose 1-phosphate (R01092, EC 2.7.1.6). Catalysed by galactokinase: galK (COUCH_04340).
(2) alpha-D-Galactose 1-phosphate => UDP-alpha-D-galactose. UDP-glucose + alpha-D-Galactose 1-phosphate <=> D-Glucose 1-phosphate + UDP-alpha-D-galactose (R00955, EC 2.7.7.12). Catalysed by UDPglucose--hexose-1-phosphate uridylyltransferase: galT (COUCH_34620).

## dTDP-L-Rha biosynthesis, Glc-1P => dTDP-L-Rha (module M00793, partly present)
(1) D-Glucose 1-phosphate => dTDP-glucose. dTTP + D-Glucose 1-phosphate <=> Diphosphate + dTDP-glucose (R02328, EC 2.7.7.24). Catalysed by glucose-1-phosphate thymidylyltransferase: rfbA (COUCH_15885).
(2) dTDP-glucose => dTDP-4-oxo-6-deoxy-D-glucose. dTDP-glucose <=> dTDP-4-oxo-6-deoxy-D-glucose + H2O (R06513, EC 4.2.1.46). Catalysed by dTDP-glucose 4,6-dehydratase: COUCH_01455, rfbB (COUCH_16100), rfbB (COUCH_18380).
(3) dTDP-4-oxo-6-deoxy-D-glucose => dTDP-4-dehydro-beta-L-rhamnose. Reaction R06514. No gene is listed for this step.
(4) dTDP-4-dehydro-beta-L-rhamnose => dTDP-L-rhamnose. Reaction R02777. No gene is listed for this step.

## Further reactions
* UDP-N-acetyl-alpha-D-glucosamine => UDP-2-acetamido-2,6-dideoxy-beta-L-arabino-hexos-4-ulose. UDP-N-acetyl-alpha-D-glucosamine <=> UDP-2-acetamido-2,6-dideoxy-beta-L-arabino-hexos-4-ulose + H2O (R09697, EC 4.2.1.115). Catalysed by UDP-N-acetylglucosamine 4,6-dehydratase: pseB (COUCH_36960).
* dTDP-4-oxo-6-deoxy-D-glucose => dTDP-3,4-dioxo-2,6-dideoxy-D-glucose. dTDP-4-oxo-6-deoxy-D-glucose <=> dTDP-3,4-dioxo-2,6-dideoxy-D-glucose + H2O (R05518, EC 4.2.1.159). Catalysed by dTDP-4-dehydro-6-deoxy-alpha-D-glucopyranose 2,3-dehydratase: COUCH_16050.
* dTDP-4-oxo-2,6-dideoxy-D-glucose => dTDP-4-oxo-2,3,6-trideoxy-D-glucose. dTDP-4-oxo-2,6-dideoxy-D-glucose + Reduced ferredoxin + H+ <=> dTDP-4-oxo-2,3,6-trideoxy-D-glucose + H2O + Oxidized ferredoxin (R08930, EC 4.2.1.164). Catalysed by dTDP-4-dehydro-2,6-dideoxy-D-glucose 3-dehydratase: rfbH (COUCH_16030).
* CDP-3,6-dideoxy-D-glucose <=> CDP-3,6-dideoxy-D-mannose (R04266, EC 5.1.3.10). Catalysed by CDP-paratose 2-epimerase: COUCH_00760.
* UDP-N-acetyl-alpha-D-glucosamine => UDP-N-acetyl-2-amino-2-deoxy-D-glucuronate. UDP-N-acetyl-alpha-D-glucosamine + 2 NAD+ + H2O <=> UDP-N-acetyl-2-amino-2-deoxy-D-glucuronate + 2 NADH + 2 H+ (R00421, EC 1.1.1.136). Catalysed by UDP-N-acetyl-D-glucosamine dehydrogenase: COUCH_05635, COUCH_08090.
* UDP-N-acetyl-2-amino-2-deoxy-D-glucuronate => UDP-2-acetamido-2-deoxy-alpha-D-ribo-hex-3-uluronate. UDP-N-acetyl-2-amino-2-deoxy-D-glucuronate + NAD+ <=> UDP-2-acetamido-2-deoxy-alpha-D-ribo-hex-3-uluronate + NADH + H+ (R10140, EC 1.1.1.335). Catalysed by UDP-N-acetyl-2-amino-2-deoxyglucuronate dehydrogenase: COUCH_19560.
* N-Acetylmuramic acid alpha-1-phosphate => UDP-N-acetylmuramate. N-Acetylmuramic acid alpha-1-phosphate + UTP <=> UDP-N-acetylmuramate + Diphosphate (R11025, EC 2.7.7.99). Catalysed by N-acetyl-alpha-D-muramate 1-phosphate uridylyltransferase: COUCH_30210.
* UDP-glucose => UDP-glucuronate. UDP-glucose + H2O + 2 NAD+ <=> UDP-glucuronate + 2 NADH + 2 H+ (R00286, EC 1.1.1.22). Catalysed by UDPglucose 6-dehydrogenase: COUCH_17685, COUCH_34080.
* UDP-N-acetyl-alpha-D-glucosamine <=> UDP-N-acetyl-D-mannosamine (R00420, EC 5.1.3.14). Catalysed by UDP-N-acetylglucosamine 2-epimerase (non-hydrolysing): wecB (COUCH_02070).
* UDP-glucose <=> UDP-alpha-D-galactose (R00291, EC 5.1.3.2). Catalysed by UDP-glucose 4-epimerase: galE (COUCH_04345).
* D-Glucose 1-phosphate => ADP-glucose. ATP + D-Glucose 1-phosphate <=> Diphosphate + ADP-glucose (R00948, EC 2.7.7.27). Catalysed by glucose-1-phosphate adenylyltransferase: glgC (COUCH_21475).
* dTDP-6-deoxy-beta-L-talose <=> dTDP-L-rhamnose (R10279, EC 5.1.3.25). Catalysed by dTDP-L-rhamnose 4-epimerase: COUCH_36260.
* alpha-D-Glucose 6-phosphate <=> D-Fructose 6-phosphate (R13199, EC 5.3.1.9). Catalysed by glucose-6-phosphate isomerase: pgi (COUCH_19780), COUCH_29040; glucose/mannose-6-phosphate isomerase: COUCH_33900.
* D-Fructose => D-Fructose 6-phosphate. ATP + D-Fructose <=> ADP + D-Fructose 6-phosphate (R00760, EC 2.7.1.4). Catalysed by fructokinase: COUCH_28780.

## Modules complete in this genome
* UDP-Glc biosynthesis, Glc => UDP-Glc (M00549)
* UDP-Gal biosynthesis, Gal => UDP-Gal (M00554)
* UDP-GlcNAc biosynthesis, prokaryotes, Fru-6P => UDP-GlcNAc (M00909)
* UDP-MurNAc biosynthesis, Fru-6P => UDP-MurNAc (M00995)
* GDP-Man biosynthesis, Fru-6P => GDP-Man (M01000)
